1309.331 (emmamglass/Bacterial_Pathogens_GENRE_Database): Porphyrin and chlorophyll metabolism
Organism: Streptococcus mutans
16 reactions and 14 genes.
The model file names no subsystems; reactions are grouped by the subsystem or pathway that their identifiers have in BiGG, VMH, KEGG or MetaCyc, so a group may be only a fragment of its pathway.
Gene identifiers with a prefix, such as scp:HMPREF0833_11734, appear to be sequence matches in KEGG and can belong to other species.

1. Uroporphyrinogen Iii Decarboxylase (rxn27432_c), EC 4.1.1.37
   UroporphyrinogenIII + 4 H+ => CoproporphyrinogenIII + 4 CO2  (cytosol)
   Genes: scp:HMPREF0833_11734

2. Coproporphyrinogen-Iii:S-Adenosyl-L-Methionine Oxidoreductase(Decarboxylating) (rxn32318_c), EC 1.3.98.3, 1.3.99.22
   2 S-Adenosyl-L-methionine + CoproporphyrinogenIII <=> ProtoporphyrinogenIX + 2 5'-Deoxyadenosine + 2 CO2 + 2 L-Methionine  (cytosol)
   Genes: bhk:B4U37_15375 or zpr:ZPR_4297

3. HemG (rxn30422_c), EC 1.3.3.4
   3 O2 + 2 ProtoporphyrinogenIX <=> 6 H2O + 2 Protoporphyrin  (cytosol)

4. FCLT (rxn30378_c), EC 4.99.1.1
   Protoporphyrin + Fe2+ <=> Heme + 2 H+  (cytosol)
   Genes: smu:SMU_2063

5. RXN-10642 (rxn35415_c), EC 4.1.1.37
   UroporphyrinogenI + 4 H+ => CoproporphyrinogenI + 4 CO2  (cytosol)
   Genes: scp:HMPREF0833_11734

6. adenosylcobyric acid synthase (glutamine-hydrolysing) (rxn03540_c), EC 6.3.5.10
   Adenosyl cobyrinate diamide + 4 H2O + 4 ATP + 4 L-Glutamine <=> Adenosylcobyric acid + 4 ADP + 4 Phosphate + 4 L-Glutamate + 4 H+  (cytosol)
   Genes: mwo:MWSIV6_1163

7. Glutamate--Trna Ligase (rxn32256_c), EC 6.1.1.17, 6.1.1.24
   tRNA-Glu + ATP + L-Glutamate <=> L-Glutamyl-tRNA-Glu + PPi + AMP + H+  (cytosol)
   Genes: smc:SmuNN2025_1620

8. CobT (rxn38087_c), EC 2.4.2.21
   Dimethylbenzimidazole + Nicotinate ribonucleotide <=> alpha-Ribazole 5'-phosphate + H+ + Niacin  (cytosol)
   Genes: bpl:BURPS1106A_1037 or bpsa:BBU_1201

9. rxn11665 (rxn11665_c)
   Mg-Protoporphyrin IX 13-monomethyl ester + H2O + A <=> 13(1)-Hydroxy-Mg-protoporphyrin IX 13-monomethyl ester + AH2  (cytosol)
   Genes: cyj:Cyan7822_3999

10. rxn11666 (rxn11666_c)
   13(1)-Hydroxy-Mg-protoporphyrin IX 13-monomethyl ester + A <=> 13(1)-Oxo-Mg-protoporphyrin IX 13-monomethyl ester + AH2  (cytosol)
   Genes: cyj:Cyan7822_3999

11. rxn11667 (rxn11667_c)
   13(1)-Oxo-Mg-protoporphyrin IX 13-monomethyl ester + A <=> Divinylprotochlorophyllide + AH2  (cytosol)
   Genes: cyj:Cyan7822_3999

12. S-Adenosyl-L-methionine:precorrin-3B C17-methyltransferase (rxn03513_c), EC 2.1.1.131
   Precorrin 3B + S-Adenosyl-L-methionine <=> Precorrin 4 + S-Adenosyl-homocysteine + 2 H+  (cytosol)
   Genes: lba:Lebu_0415

13. precorrin-3B C17-methyltransferase (rxn04047_c), EC 2.1.1.131
   Cobalt-precorrin 3 + S-Adenosyl-L-methionine <=> Cobalt-precorrin 4 + S-Adenosyl-homocysteine + H+  (cytosol)
   Genes: lba:Lebu_0415

14. S-Adenosyl-L-Methionine:Cobalt-Precorrin-5B (C1)-Methyltransferase (rxn07587_c), EC 2.1.1.195
   Cobalt-precorrin 5B + S-Adenosyl-L-methionine <=> Cobalt-precorrin 6 + S-Adenosyl-homocysteine + H+  (cytosol)
   Genes: pth:PTH_0951 or fpr:FP2_02770 or fpa:FPR_29210

15. Anaerobic Cobalt Chelatase (rxn37661_c), EC 4.99.1.3
   Co2+ + Sirohydrochlorin <=> Cobalt-precorrin 2 + 2 H+  (cytosol)
   Genes: kal:KALB_1452

16. Fe(II):oxygen oxidoreductase (rxn00056_c), EC 1.16.3.1
   4 Fe2+ + O2 + 4 H+ <=> 4 fe3 + 2 H2O  (cytosol)